Cardiolipin Biosynthesis CL(a-13:0/15:0/18:2(9Z,11Z)/24:0) (SMP0232061)

Organism: Homo sapiens
Category: Metabolite Pathway / Metabolic

Reactions among these elements:
1. Dihydroxyacetone phosphate + NADH => Glycerol 3-phosphate + NAD; catalyst: Glycerol-3-phosphate dehydrogenase [NAD(+)], cytoplasmic (GPD1)
2. Anteisotridecanoyl-CoA + Glycerol 3-phosphate => Coenzyme A + LysoPA(a-13:0/0:0); catalyst: Glycerol-3-phosphate acyltransferase (GPAM)

Proteins:
Glycerol-3-phosphate dehydrogenase [NAD(+)], cytoplasmic (GPD1, P21695); 1-Acyl-sn-glycerol-3-phosphate acyltransferase epsilon (AGPAT5, Q9NUQ2); Phosphatidate cytidylyltransferase 2 (CDS2, O95674); CDP-diacylglycerol--glycerol-3-phosphate 3-phosphatidyltransferase, mitochondrial (PGS1, Q32NB8); Phosphatidylglycerophosphatase and protein-tyrosine phosphatase 1 (PTPMT1, Q8WUK0); Cardiolipin synthase (CRLS1, Q9UJA2); Glycerol-3-phosphate acyltransferase

Genes in the diagram:
GPAM

Metabolites:
Anteisotridecanoyl-CoA; Coenzyme A; Cytidine monophosphate; Cytidine triphosphate; Dihydroxyacetone phosphate; Glycerol 3-phosphate; Hydrogen Ion; LysoPA(a-13:0/0:0); NAD; NADH; Pentadecanoyl-CoA; PG(16:0/16:0); Phosphate; Pyrophosphate; Water

Summary:
Cardiolipin (CL) is an important component of the inner mitochondrial membrane where it constitutes about 20% of the total lipid composition. It is essential for the optimal function of numerous enzymes that are involved in mitochondrial energy metabolism (Wikipedia). Cardiolipin biosynthesis occurs mainly in the mitochondria, but there also exists an alternative synthesis route for CDP-diacylglycerol that takes place in the endoplasmic reticulum. This second route may supplement this pathway. All membrane-localized enzymes are coloured dark green in the image. First, dihydroxyacetone phosphate (or glycerone phosphate) from glycolysis is used by the cytosolic enzyme glycerol-3-phosphate dehydrogenase [NAD(+)] to synthesize sn-glycerol 3-phosphate. Second, the mitochondrial outer membrane enzyme glycerol-3-phosphate acyltransferase esterifies an acyl-group to the sn-1 position of sn-glycerol 3-phosphate to form 1-acyl-sn-glycerol 3-phosphate (lysophosphatidic acid or LPA). Third, the enzyme 1-acyl-sn-glycerol-3-phosphate acyltransferase converts LPA into phosphatidic acid (PA or 1,2-diacyl-sn-glycerol 3-phosphate) by esterifying an acyl-group to the sn-2 position of the glycerol backbone. PA is then transferred to the inner mitochondrial membrane to continue cardiolipin synthesis. Fourth, magnesium-dependent phosphatidate cytidylyltransferase catalyzes the conversion of PA into CDP-diacylglycerol. Fifth, CDP-diacylglycerol--glycerol-3-phosphate 3-phosphatidyltransferase synthesizes phosphatidylglycerophosphate (PGP). Sixth, phosphatidylglycerophosphatase and protein-tyrosine phosphatase dephosphorylates PGP to form phosphatidylglycerol (PG). Last, cardiolipin synthase catalyzes the synthesis of cardiolipin by transferring a phosphatidyl group from a second CDP-diacylglycerol to PG. It requires a divalent metal cation cofactor.

References:
PMID 16678169, PMID 21173190, PMID 22409430, PMID 18238778, PMID 16460752, PMID 24549054, PMID 7772607, PMID 14702039, PMID 17974005